Lysine biosynthesis in an organism or community that the file does not name
Subsystem of MEint6647_SEED_model (celawson87/reverseEcology), a genome-scale metabolic model of an organism or community that the file does not name. It holds 5 reactions and 4 genes.
The model file names no subsystems; reactions are grouped by the subsystem or pathway that their identifiers have in BiGG, VMH, KEGG or MetaCyc, so a group may be only a fragment of its pathway.

1. LL-2,6-Diaminoheptanedioate 2-epimerase (rxn01974_c0), EC 5.1.1.7
   LL-2,6-Diaminopimelate ⇌ meso-2,6-Diaminopimelate  (cytosol_0)
   Genes: MEint6647_CDS_928

2. UDP-N-acetylmuramoyl-L-alanyl-D-glutamate:meso-2,6- (rxn02011_c0), EC 6.3.2.13
   ATP + UDP-N-acetylmuramoyl-L-alanyl-D-glutamate + meso-2,6-Diaminopimelate → H+ + Phosphate + UDP-N-acetylmuramoyl-L-alanyl-D-gamma-glutamyl-meso-2-6-diaminopimelate + ADP  (cytosol_0)
   Genes: MEint6647_CDS_1298

3. meso-2,6-Diaminoheptanedioate carboxy-lyase (rxn00313_c0), EC 4.1.1.20
   H+ + meso-2,6-Diaminopimelate → CO2 + L-Lysine  (cytosol_0)
   Genes: MEint6647_CDS_1340

4. Succinyl-CoA:2,3,4,5-tetrahydropyridine-2,6-dicarboxylate (rxn03031_c0), EC 2.3.1.117
   CoA + N-Succinyl-L-2-amino-6-oxopimelate → Succinyl-CoA + H2O + tetrahydrodipicolinate  (cytosol_0)
   Genes: MEint6647_CDS_1621

5. rxn03012 (rxn03012_c0), EC 3.5.99.-
   L-2-Amino-6-oxopimelate → H+ + H2O + tetrahydrodipicolinate  (cytosol_0)
   Genes: unknown gene